Pathway: Biosynthesis of cofactors - Prevotella jejuni
KEGG pathway pje01240
Organism: Prevotella jejuni (Prokaryotes > Bacteria > Bacteroidota > Prevotella)
The steps and any description are KEGG's general ones. This genome's genes are matched to them by orthology.
Class: Pathway map

[De novo pyrimidine biosynthesis, glutamine (+ PRPP) => UMP (module M00051, complete in this genome)]
(1) L-Glutamine => Carbamoyl phosphate. 2 ATP + L-Glutamine + HCO3- + H2O <=> 2 ADP + Orthophosphate + L-Glutamate + Carbamoyl phosphate (R00575, EC 6.3.5.5). Catalysed by carbamoyl-phosphate synthase large subunit: CRM71_04690; carbamoyl-phosphate synthase small subunit: CRM71_04695.
(2) Carbamoyl phosphate => N-Carbamoyl-L-aspartate. Carbamoyl phosphate + L-Aspartate <=> Orthophosphate + N-Carbamoyl-L-aspartate (R01397, EC 2.1.3.2). Catalysed by aspartate carbamoyltransferase catalytic subunit: CRM71_10315; aspartate carbamoyltransferase regulatory subunit: CRM71_10305.
(3) N-Carbamoyl-L-aspartate => (S)-Dihydroorotate. (S)-Dihydroorotate + H2O <=> N-Carbamoyl-L-aspartate (R01993, EC 3.5.2.3). Catalysed by dihydroorotase: CRM71_05635.
(4) (S)-Dihydroorotate => Orotate. (S)-Dihydroorotate + NAD+ <=> Orotate + H+ + NADH (R01869, EC 1.3.1.14). Catalysed by dihydroorotate dehydrogenase electron transfer subunit: CRM71_05400; dihydroorotate dehydrogenase (NAD+) catalytic subunit: CRM71_05395.
(5) Orotate + 5-Phospho-alpha-D-ribose 1-diphosphate => Orotidine 5'-phosphate. Orotidine 5'-phosphate + Diphosphate <=> Orotate + 5-Phospho-alpha-D-ribose 1-diphosphate (R01870, EC 2.4.2.10). Catalysed by orotate phosphoribosyltransferase: CRM71_07460.
(6) Orotidine 5'-phosphate => UMP. Orotidine 5'-phosphate <=> UMP + CO2 (R00965, EC 4.1.1.23). Catalysed by orotidine-5'-phosphate decarboxylase: pyrF (CRM71_10955).

[NAD biosynthesis, aspartate => quinolinate => NAD (module M00115, complete in this genome)]
(1) L-Aspartate => Iminoaspartate. L-Aspartate + Oxygen <=> Iminoaspartate + Hydrogen peroxide (R00481, EC 1.4.3.16). Catalysed by L-aspartate oxidase: nadB (CRM71_09565).
(2) Iminoaspartate => Quinolinate. Quinolinate + 2 H2O + Orthophosphate <=> Iminoaspartate + Glycerone phosphate (R04292, EC 2.5.1.72). Catalysed by quinolinate synthase: CRM71_09570.
(3) Quinolinate => Nicotinate D-ribonucleotide. Nicotinate D-ribonucleotide + Diphosphate + CO2 <=> Quinolinate + 5-Phospho-alpha-D-ribose 1-diphosphate (R03348, EC 2.4.2.19). Catalysed by nicotinate-nucleotide pyrophosphorylase (carboxylating): nadC (CRM71_09575).
(4) Nicotinate D-ribonucleotide => Deamino-NAD+. ATP + Nicotinate D-ribonucleotide <=> Diphosphate + Deamino-NAD+ (R03005, EC 2.7.7.18). Catalysed by nicotinate-nucleotide adenylyltransferase: CRM71_01195.
(5) Deamino-NAD+ => NAD+. ATP + Deamino-NAD+ + L-Glutamine + H2O <=> AMP + Diphosphate + NAD+ + L-Glutamate (R00257, EC 6.3.5.1). Catalysed by NAD+ synthase (glutamine-hydrolysing): CRM71_10440.

[Coenzyme A biosynthesis, pantothenate => CoA (module M00120, complete in this genome)]
(1) Pantothenate => D-4'-Phosphopantothenate. ATP + Pantothenate <=> ADP + D-4'-Phosphopantothenate (R03018, EC 2.7.1.33). Catalysed by type II pantothenate kinase: CRM71_09945.
(2) D-4'-Phosphopantothenate => (R)-4'-Phosphopantothenoyl-L-cysteine. CTP + D-4'-Phosphopantothenate + L-Cysteine <=> CMP + Diphosphate + (R)-4'-Phosphopantothenoyl-L-cysteine (R04231, EC 6.3.2.5). Catalysed by phosphopantothenoylcysteine decarboxylase / phosphopantothenate---cysteine ligase: coaBC (CRM71_03630).
(3) (R)-4'-Phosphopantothenoyl-L-cysteine => Pantetheine 4'-phosphate. (R)-4'-Phosphopantothenoyl-L-cysteine <=> Pantetheine 4'-phosphate + CO2 (R03269, EC 4.1.1.36). Catalysed by phosphopantothenoylcysteine decarboxylase / phosphopantothenate---cysteine ligase: coaBC.
(4) Pantetheine 4'-phosphate => Dephospho-CoA. ATP + Pantetheine 4'-phosphate <=> Diphosphate + Dephospho-CoA (R03035, EC 2.7.7.3). Catalysed by pantetheine-phosphate adenylyltransferase: CRM71_00135.
(5) Dephospho-CoA => CoA. ATP + Dephospho-CoA <=> ADP + CoA (R00130, EC 2.7.1.24). Catalysed by dephospho-CoA kinase: coaE (CRM71_05795).

[C1-unit interconversion, prokaryotes (module M00140, complete in this genome)]
(1) Tetrahydrofolate => 5,10-Methylenetetrahydrofolate. 5,10-Methylenetetrahydrofolate + Glycine + H2O <=> Tetrahydrofolate + L-Serine (R00945, EC 2.1.2.1). Catalysed by glycine hydroxymethyltransferase: glyA (CRM71_04240).
(2) 5,10-Methylenetetrahydrofolate <=> 5,10-Methenyltetrahydrofolate. 5,10-Methylenetetrahydrofolate + NADP+ <=> 5,10-Methenyltetrahydrofolate + NADPH (R01220, EC 1.5.1.5). Catalysed by methylenetetrahydrofolate dehydrogenase (NADP+) / methenyltetrahydrofolate cyclohydrolase: CRM71_05385.
(3) 5,10-Methenyltetrahydrofolate <=> 10-Formyltetrahydrofolate. 5,10-Methenyltetrahydrofolate + H2O <=> 10-Formyltetrahydrofolate + H+ (R01655, EC 3.5.4.9). Catalysed by methylenetetrahydrofolate dehydrogenase (NADP+) / methenyltetrahydrofolate cyclohydrolase: CRM71_05385.
(4) 10-Formyltetrahydrofolate => Tetrahydrofolate. Tetrahydrofolate + Formate + ATP <=> ADP + Orthophosphate + 10-Formyltetrahydrofolate (R00943, EC 6.3.4.3). Catalysed by formate--tetrahydrofolate ligase: CRM71_10775.

[Riboflavin biosynthesis, plants and bacteria, GTP => riboflavin/FMN/FAD (module M00125, partly present)]
(1) GTP => 2,5-Diamino-6-(5-phospho-D-ribosylamino)pyrimidin-4(3H)-one. GTP + 4 H2O <=> Formate + 2,5-Diamino-6-(5-phospho-D-ribosylamino)pyrimidin-4(3H)-one + 2 Orthophosphate (R00425, EC 3.5.4.25). Catalysed by 3,4-dihydroxy 2-butanone 4-phosphate synthase / GTP cyclohydrolase II: CRM71_02165.
(2) 2,5-Diamino-6-(5-phospho-D-ribosylamino)pyrimidin-4(3H)-one => 5-Amino-6-(5'-phosphoribosylamino)uracil. 2,5-Diamino-6-(5-phospho-D-ribosylamino)pyrimidin-4(3H)-one + H2O <=> 5-Amino-6-(5'-phosphoribosylamino)uracil + Ammonia (R03459, EC 3.5.4.26). Catalysed by diaminohydroxyphosphoribosylaminopyrimidine deaminase / 5-amino-6-(5-phosphoribosylamino)uracil reductase: ribD (CRM71_07510).
(3) 5-Amino-6-(5'-phosphoribosylamino)uracil => 5-Amino-6-(5'-phospho-D-ribitylamino)uracil. 5-Amino-6-(5'-phospho-D-ribitylamino)uracil + NADP+ <=> 5-Amino-6-(5'-phosphoribosylamino)uracil + NADPH + H+ (R03458, EC 1.1.1.193). Catalysed by diaminohydroxyphosphoribosylaminopyrimidine deaminase / 5-amino-6-(5-phosphoribosylamino)uracil reductase: ribD.
(4) 5-Amino-6-(5'-phospho-D-ribitylamino)uracil => 5-Amino-6-(1-D-ribitylamino)uracil. Reaction R07280. No gene is listed for this step.
(5) New starting compound: D-Ribulose 5-phosphate => L-3,4-Dihydroxybutan-2-one 4-phosphate. D-Ribulose 5-phosphate <=> L-3,4-Dihydroxybutan-2-one 4-phosphate + Formate (R07281, EC 4.1.99.12). Catalysed by 3,4-dihydroxy 2-butanone 4-phosphate synthase / GTP cyclohydrolase II: CRM71_02165.
(6) 5-Amino-6-(1-D-ribitylamino)uracil + L-3,4-Dihydroxybutan-2-one 4-phosphate => 6,7-Dimethyl-8-(D-ribityl)lumazine. 5-Amino-6-(1-D-ribitylamino)uracil + L-3,4-Dihydroxybutan-2-one 4-phosphate <=> 6,7-Dimethyl-8-(D-ribityl)lumazine + 2 H2O + Orthophosphate (R04457, EC 2.5.1.78). Catalysed by 6,7-dimethyl-8-ribityllumazine synthase: CRM71_09740.
(7) 6,7-Dimethyl-8-(D-ribityl)lumazine => Riboflavin. 2 6,7-Dimethyl-8-(D-ribityl)lumazine <=> Riboflavin + 5-Amino-6-(1-D-ribitylamino)uracil (R00066, EC 2.5.1.9). Catalysed by riboflavin synthase: CRM71_10220.
(8) Riboflavin => FMN. ATP + Riboflavin <=> ADP + FMN (R00549, EC 2.7.1.26). Catalysed by riboflavin kinase / FMN adenylyltransferase: CRM71_12550.
(9) FMN => FAD. ATP + FMN <=> Diphosphate + FAD (R00161, EC 2.7.7.2). Catalysed by riboflavin kinase / FMN adenylyltransferase: CRM71_12550.

[Pimeloyl-ACP biosynthesis, BioC-BioH pathway, malonyl-ACP => pimeloyl-ACP (module M00572, partly present)]
(1) Malonyl-[acyl-carrier protein] => Malonyl-[acp] methyl ester. Reaction R09543. No gene is listed for this step.
(2) Malonyl-[acp] methyl ester => 3-Ketoglutaryl-[acp] methyl ester. Malonyl-[acp] methyl ester + Malonyl-[acyl-carrier protein] <=> 3-Ketoglutaryl-[acp] methyl ester + CO2 + Acyl-carrier protein (R10115, EC 2.3.1.179, 2.3.1.41). Catalysed by 3-oxoacyl-[acyl-carrier-protein] synthase I: CRM71_11840, CRM71_11885; 3-oxoacyl-[acyl-carrier-protein] synthase II: fabF (CRM71_08295), CRM71_11830.
(3) 3-Ketoglutaryl-[acp] methyl ester => 3-Hydroxyglutaryl-[acp] methyl ester. 3-Ketoglutaryl-[acp] methyl ester + NADPH + H+ <=> 3-Hydroxyglutaryl-[acp] methyl ester + NADP+ (R10116, EC 1.1.1.100). Catalysed by 3-oxoacyl-[acyl-carrier protein] reductase: fabG (CRM71_10855), CRM71_11890.
(4) 3-Hydroxyglutaryl-[acp] methyl ester => Enoylglutaryl-[acp] methyl ester. 3-Hydroxyglutaryl-[acp] methyl ester <=> Enoylglutaryl-[acp] methyl ester + H2O (R10117, EC 4.2.1.59). Catalysed by 3-hydroxyacyl-[acyl-carrier-protein] dehydratase: CRM71_11810.
(5) Enoylglutaryl-[acp] methyl ester => Glutaryl-[acp] methyl ester. Enoylglutaryl-[acp] methyl ester + NADPH + H+ <=> Glutaryl-[acp] methyl ester + NADP+ (R10118, EC 1.3.1.10). Catalysed by enoyl-[acyl-carrier protein] reductase I: CRM71_07365.
(6) Glutaryl-[acp] methyl ester => 3-Ketopimeloyl-[acp] methyl ester. Glutaryl-[acp] methyl ester + Malonyl-[acyl-carrier protein] <=> 3-Ketopimeloyl-[acp] methyl ester + CO2 + Acyl-carrier protein (R10119, EC 2.3.1.179, 2.3.1.41). Catalysed by 3-oxoacyl-[acyl-carrier-protein] synthase I: CRM71_11840, CRM71_11885; 3-oxoacyl-[acyl-carrier-protein] synthase II: fabF, CRM71_11830.
(7) 3-Ketopimeloyl-[acp] methyl ester => 3-Hydroxypimeloyl-[acp] methyl ester. 3-Ketopimeloyl-[acp] methyl ester + NADPH + H+ <=> 3-Hydroxypimeloyl-[acp] methyl ester + NADP+ (R10120, EC 1.1.1.100). Catalysed by 3-oxoacyl-[acyl-carrier protein] reductase: fabG, CRM71_11890.
(8) 3-Hydroxypimeloyl-[acp] methyl ester => Enoylpimeloyl-[acp] methyl ester. 3-Hydroxypimeloyl-[acp] methyl ester <=> Enoylpimeloyl-[acp] methyl ester + H2O (R10121, EC 4.2.1.59). Catalysed by 3-hydroxyacyl-[acyl-carrier-protein] dehydratase: CRM71_11810.
(9) Enoylpimeloyl-[acp] methyl ester => Pimeloyl-[acyl-carrier protein] methyl ester. Enoylpimeloyl-[acp] methyl ester + NADPH + H+ <=> Pimeloyl-[acyl-carrier protein] methyl ester + NADP+ (R10122, EC 1.3.1.10). Catalysed by enoyl-[acyl-carrier protein] reductase I: CRM71_07365.
(10) Pimeloyl-[acyl-carrier protein] methyl ester => Pimeloyl-[acyl-carrier protein]. Reaction R09725. No gene is listed for this step.

[Tetrahydrofolate biosynthesis, mediated by ribA and trpF, GTP => THF (module M00840, partly present)]
(1) GTP => 2,5-Diamino-6-(5-phospho-D-ribosylamino)pyrimidin-4(3H)-one. Reaction R00425 (CRM71_02165), as in step 1 of module M00125.
(2) 2,5-Diamino-6-(5-phospho-D-ribosylamino)pyrimidin-4(3H)-one => Dihydroneopterin phosphate. Reaction R11072. No gene is listed for this step.
(3) Dihydroneopterin phosphate => 7,8-Dihydroneopterin. Reaction R04621. No gene is listed for this step.
(4) 7,8-Dihydroneopterin => 6-(Hydroxymethyl)-7,8-dihydropterin. 7,8-Dihydroneopterin <=> Glycolaldehyde + 6-(Hydroxymethyl)-7,8-dihydropterin (R03504, EC 4.1.2.25). Catalysed by 7,8-dihydroneopterin aldolase/epimerase/oxygenase: folB (CRM71_14215).
(5) 6-(Hydroxymethyl)-7,8-dihydropterin => 6-Hydroxymethyl-7,8-dihydropterin diphosphate. ATP + 6-(Hydroxymethyl)-7,8-dihydropterin <=> AMP + 6-Hydroxymethyl-7,8-dihydropterin diphosphate (R03503, EC 2.7.6.3). Catalysed by 2-amino-4-hydroxy-6-hydroxymethyldihydropteridine diphosphokinase: folK (CRM71_02730), CRM71_04740.
(6) From the product of step 4: 6-(Hydroxymethyl)-7,8-dihydropterin => Dihydropteroate. 6-(Hydroxymethyl)-7,8-dihydropterin + 4-Aminobenzoate <=> Dihydropteroate + H2O (R03066, EC 2.5.1.15). Catalysed by dihydropteroate synthase: folP (CRM71_07155).
(7) From the product of step 5: 6-Hydroxymethyl-7,8-dihydropterin diphosphate => Dihydropteroate. 6-Hydroxymethyl-7,8-dihydropterin diphosphate + 4-Aminobenzoate <=> Diphosphate + Dihydropteroate (R03067, EC 2.5.1.15). Catalysed by dihydropteroate synthase: folP.
(8) Dihydropteroate => Dihydrofolate. ATP + Dihydropteroate + L-Glutamate <=> ADP + Orthophosphate + Dihydrofolate (R02237, EC 6.3.2.12, 6.3.2.17). Catalysed by dihydrofolate synthase / folylpolyglutamate synthase: CRM71_12750.
(9) Dihydrofolate <=> Tetrahydrofolate. Tetrahydrofolate + NAD+ <=> Dihydrofolate + NADH + H+ (R00936, EC 1.5.1.3). Catalysed by dihydrofolate reductase: CRM71_11045. Alternatively: Tetrahydrofolate + NADP+ <=> Dihydrofolate + NADPH + H+ (R00939, EC 1.5.1.3). Catalysed by dihydrofolate reductase: CRM71_11045.

[Menaquinone biosynthesis, chorismate (+ polyprenyl-PP) => menaquinol (module M00116, partly present)]
(1) Chorismate <=> Isochorismate. Reaction R01717. No gene is listed for this step.
(2) Isochorismate => 2-Succinyl-5-enolpyruvyl-6-hydroxy-3-cyclohexene-1-carboxylate. Isochorismate + 2-Oxoglutarate <=> 2-Succinyl-5-enolpyruvyl-6-hydroxy-3-cyclohexene-1-carboxylate + CO2 (R08165, EC 2.2.1.9). Catalysed by 2-succinyl-5-enolpyruvyl-6-hydroxy-3-cyclohexene-1-carboxylate synthase: menD (CRM71_05895).
(3) 2-Succinyl-5-enolpyruvyl-6-hydroxy-3-cyclohexene-1-carboxylate => (1R,6R)-6-Hydroxy-2-succinylcyclohexa-2,4-diene-1-carboxylate. Reaction R08166. No gene is listed for this step.
(4) (1R,6R)-6-Hydroxy-2-succinylcyclohexa-2,4-diene-1-carboxylate => 2-Succinylbenzoate. 2-Succinylbenzoate + H2O <=> (1R,6R)-6-Hydroxy-2-succinylcyclohexa-2,4-diene-1-carboxylate (R04031, EC 4.2.1.113). Catalysed by o-succinylbenzoate synthase: CRM71_05910.
(5) 2-Succinylbenzoate => 2-Succinylbenzoyl-CoA. ATP + 2-Succinylbenzoate + CoA <=> AMP + Diphosphate + 2-Succinylbenzoyl-CoA (R04030, EC 6.2.1.26). Catalysed by o-succinylbenzoate---CoA ligase: CRM71_05915.
(6) 2-Succinylbenzoyl-CoA => 1,4-Dihydroxy-2-naphthoyl-CoA. 2-Succinylbenzoyl-CoA <=> 1,4-Dihydroxy-2-naphthoyl-CoA + H2O (R07263, EC 4.1.3.36). Catalysed by naphthoate synthase: CRM71_05900.
(7) 1,4-Dihydroxy-2-naphthoyl-CoA => 1,4-Dihydroxy-2-naphthoate. Reaction R07262. No gene is listed for this step.
(8) 1,4-Dihydroxy-2-naphthoate + all-trans-Polyprenyl diphosphate => Demethylmenaquinol. all-trans-Polyprenyl diphosphate + 1,4-Dihydroxy-2-naphthoate <=> Demethylmenaquinol + Diphosphate + CO2 (R10757, EC 2.5.1.74). Catalysed by 1,4-dihydroxy-2-naphthoate polyprenyltransferase: menA (CRM71_14960).
(9) Demethylmenaquinol => Menaquinol. Demethylmenaquinol + S-Adenosyl-L-methionine <=> Menaquinol + S-Adenosyl-L-homocysteine (R09736, EC 2.1.1.163). Catalysed by demethylmenaquinone methyltransferase / 2-methoxy-6-polyprenyl-1,4-benzoquinol methylase: CRM71_10895.

[Pantothenate biosynthesis, valine/L-aspartate => pantothenate (module M00119, partly present)]
(1) L-Valine <=> 3-Methyl-2-oxobutanoic acid. L-Valine + 2-Oxoglutarate <=> 3-Methyl-2-oxobutanoic acid + L-Glutamate (R01214, EC 2.6.1.42). Catalysed by branched-chain amino acid aminotransferase: CRM71_03775.
(2) 3-Methyl-2-oxobutanoic acid => 2-Dehydropantoate. 5,10-Methylenetetrahydrofolate + 3-Methyl-2-oxobutanoic acid + H2O <=> Tetrahydrofolate + 2-Dehydropantoate (R01226, EC 2.1.2.11). Catalysed by 3-methyl-2-oxobutanoate hydroxymethyltransferase: panB (CRM71_10360).
(3) 2-Dehydropantoate => (R)-Pantoate. Reaction R02472. No gene is listed for this step.
(4) New starting compound: L-Aspartate => beta-Alanine. L-Aspartate <=> beta-Alanine + CO2 (R00489, EC 4.1.1.11). Catalysed by aspartate 1-decarboxylase: CRM71_10055.
(5) (R)-Pantoate + beta-Alanine => Pantothenate. ATP + (R)-Pantoate + beta-Alanine <=> AMP + Diphosphate + Pantothenate (R02473, EC 6.3.2.1). Catalysed by pantoate--beta-alanine ligase: CRM71_10050.

[Adenine ribonucleotide biosynthesis, IMP => ADP,ATP (module M00049, partly present)]
(1) IMP => N6-(1,2-Dicarboxyethyl)-AMP. GTP + IMP + L-Aspartate <=> GDP + Orthophosphate + N6-(1,2-Dicarboxyethyl)-AMP (R01135, EC 6.3.4.4). Catalysed by adenylosuccinate synthase: CRM71_03985.
(2) N6-(1,2-Dicarboxyethyl)-AMP => AMP. N6-(1,2-Dicarboxyethyl)-AMP <=> Fumarate + AMP (R01083, EC 4.3.2.2). Catalysed by adenylosuccinate lyase: CRM71_06835.
(3) AMP => ADP. ATP + AMP <=> 2 ADP (R00127, EC 2.7.4.3). Catalysed by adenylate kinase: CRM71_02065.
(4) ADP => ATP. Reaction R00331. No gene is listed for this step.

[Pyrimidine ribonucleotide biosynthesis, UMP => UDP/UTP,CDP/CTP (module M00052, partly present)]
(1) UMP <=> UDP. ATP + UMP <=> ADP + UDP (R00158, EC 2.7.4.22). Catalysed by uridylate kinase: CRM71_02335.
(2) UDP <=> UTP. Reaction R00156. No gene is listed for this step.
(3) UTP => CTP. ATP + UTP + Ammonia <=> ADP + Orthophosphate + CTP (R00571, EC 6.3.4.2). Catalysed by CTP synthase: CRM71_11390. Alternatively: ATP + UTP + L-Glutamine + H2O <=> ADP + Orthophosphate + CTP + L-Glutamate (R00573, EC 6.3.4.2). Catalysed by CTP synthase: CRM71_11390.
(4) CTP <=> CDP. Reaction R00570. No gene is listed for this step.

[Thiamine biosynthesis, archaea, AIR (+ NAD+) => TMP/TPP (module M00896, partly present)]
(1) Glycine + NAD+ => ADP-5-ethyl-4-methylthiazole-2-carboxylate. Reaction R12026. No gene is listed for this step.
(2) ADP-5-ethyl-4-methylthiazole-2-carboxylate => 2-(2-Carboxy-4-methylthiazol-5-yl)ethyl phosphate. Reaction R10711. No gene is listed for this step.
(3) New starting compound: Aminoimidazole ribotide => 4-Amino-2-methyl-5-(phosphooxymethyl)pyrimidine. Reaction R03472. No gene is listed for this step.
(4) 4-Amino-2-methyl-5-(phosphooxymethyl)pyrimidine => 4-Amino-5-hydroxymethyl-2-methylpyrimidine diphosphate. ATP + 4-Amino-2-methyl-5-(phosphooxymethyl)pyrimidine <=> ADP + 4-Amino-5-hydroxymethyl-2-methylpyrimidine diphosphate (R04509, EC 2.7.4.7). Catalysed by hydroxymethylpyrimidine/phosphomethylpyrimidine kinase: CRM71_07580.
(5) 4-Amino-5-hydroxymethyl-2-methylpyrimidine diphosphate + 2-(2-Carboxy-4-methylthiazol-5-yl)ethyl phosphate => Thiamin monophosphate. 4-Amino-5-hydroxymethyl-2-methylpyrimidine diphosphate + 2-(2-Carboxy-4-methylthiazol-5-yl)ethyl phosphate <=> Thiamin monophosphate + Diphosphate + CO2 (R10712, EC 2.5.1.3). Catalysed by thiamine-phosphate pyrophosphorylase: CRM71_09620.
(6) Thiamin monophosphate => Thiamin diphosphate. ATP + Thiamin monophosphate <=> ADP + Thiamin diphosphate (R00617, EC 2.7.4.16). Catalysed by thiamine-monophosphate kinase: CRM71_04155.

[Lipoic acid biosynthesis, plants and bacteria, octanoyl-ACP => dihydrolipoyl-E2/H (module M00881, partly present)]
(1) Octanoyl-[acp] => [Lipoyl-carrier protein E2]-N6-octanoyl-L-lysine. Reaction R12427. No gene is listed for this step.
(2) [Lipoyl-carrier protein E2]-N6-octanoyl-L-lysine => Enzyme N6-(dihydrolipoyl)lysine. [Lipoyl-carrier protein E2]-N6-octanoyl-L-lysine + [Fe-S] cluster scaffold protein carrying a [4Fe-4S]2+ cluster + 2 S-Adenosyl-L-methionine + 2 Reduced [2Fe-2S] ferredoxin + 8 H+ <=> Enzyme N6-(dihydrolipoyl)lysine + [Fe-S] cluster scaffold protein + 2 Hydrogen sulfide + 4 Fe2+ + 2 L-Methionine + 2 5'-Deoxyadenosine + 2 Oxidized [2Fe-2S] ferredoxin (R12423, EC 2.8.1.8). Catalysed by lipoyl synthase: lipA (CRM71_06915).
(3) From the substrate of step 1: Octanoyl-[acp] => [Glycine cleavage system H]-N6-octanoyl-L-lysine. Reaction R12428. No gene is listed for this step.
(4) [Glycine cleavage system H]-N6-octanoyl-L-lysine => Dihydrolipoylprotein. [Glycine cleavage system H]-N6-octanoyl-L-lysine + [Fe-S] cluster scaffold protein carrying a [4Fe-4S]2+ cluster + 2 S-Adenosyl-L-methionine + 2 Reduced [2Fe-2S] ferredoxin + 8 H+ <=> Dihydrolipoylprotein + [Fe-S] cluster scaffold protein + 2 Hydrogen sulfide + 4 Fe2+ + 2 L-Methionine + 2 5'-Deoxyadenosine + 2 Oxidized [2Fe-2S] ferredoxin (R12424, EC 2.8.1.8). Catalysed by lipoyl synthase: lipA.

[Further reactions]
L-Glutamate => L-Glutamyl-tRNA(Glu). tRNA(Glu) + L-Glutamate + ATP <=> L-Glutamyl-tRNA(Glu) + Diphosphate + AMP (R05578, EC 6.1.1.17). Catalysed by glutamyl-tRNA synthetase: CRM71_01360.
Hydroxymethylbilane => Uroporphyrinogen III. Hydroxymethylbilane <=> Uroporphyrinogen III + H2O (R03165, EC 4.2.1.75). Catalysed by uroporphyrinogen-III synthase: CRM71_07745.
Coproporphyrinogen III => Protoporphyrinogen IX. Coproporphyrinogen III + 2 S-Adenosyl-L-methionine <=> Protoporphyrinogen IX + 2 CO2 + 2 L-Methionine + 2 5'-Deoxyadenosine (R06895, EC 1.3.98.3). Catalysed by oxygen-independent coproporphyrinogen III oxidase: hemN (CRM71_00830).
Protoporphyrinogen IX => Protoporphyrin. Protoporphyrinogen IX + 3 Oxygen <=> Protoporphyrin + 3 Hydrogen peroxide (R03222, EC 1.3.3.4). Catalysed by protoporphyrinogen/coproporphyrinogen III oxidase: hemG (CRM71_00825).
2-Methoxy-6-all-trans-polyprenyl-1,4-benzoquinol => 5-Methoxy-2-methyl-3-(all-trans-polyprenyl)benzene-1,4-diol. S-Adenosyl-L-methionine + 2-Methoxy-6-all-trans-polyprenyl-1,4-benzoquinol <=> S-Adenosyl-L-homocysteine + 5-Methoxy-2-methyl-3-(all-trans-polyprenyl)benzene-1,4-diol (R09737, EC 2.1.1.201). Catalysed by demethylmenaquinone methyltransferase / 2-methoxy-6-polyprenyl-1,4-benzoquinol methylase: CRM71_10895.
Cob(II)yrinate a,c diamide => Adenosyl cobyrinate a,c diamide. 2 ATP + 2 Cob(II)yrinate a,c diamide + [Reduced NADPH---hemoprotein reductase] <=> 2 Triphosphate + 2 Adenosyl cobyrinate a,c diamide + [Oxidized NADPH---hemoprotein reductase] (R12184, EC 2.5.1.17). Catalysed by cob(I)alamin adenosyltransferase: CRM71_01340.
Coproporphyrinogen III => Coproporphyrin III. Coproporphyrinogen III + 3 Oxygen <=> Coproporphyrin III + 3 Hydrogen peroxide (R04178, EC 1.3.3.15). Catalysed by protoporphyrinogen/coproporphyrinogen III oxidase: hemG.
D-Fructose 6-phosphate => D-Mannose 6-phosphate. D-Mannose 6-phosphate <=> D-Fructose 6-phosphate (R00772, EC 5.3.1.8). Catalysed by mannose-6-phosphate isomerase: CRM71_02280.
UDP-glucose => UDP-glucuronate. UDP-glucose + H2O + 2 NAD+ <=> UDP-glucuronate + 2 NADH + 2 H+ (R00286, EC 1.1.1.22). Catalysed by UDPglucose 6-dehydrogenase: CRM71_02910.
2-Oxo-3-hydroxy-4-phosphobutanoate <=> O-Phospho-4-hydroxy-L-threonine. O-Phospho-4-hydroxy-L-threonine + 2-Oxoglutarate <=> 2-Oxo-3-hydroxy-4-phosphobutanoate + L-Glutamate (R05085, EC 2.6.1.52). Catalysed by phosphoserine aminotransferase: CRM71_10480.
O-Phospho-4-hydroxy-L-threonine => 2-Amino-3-oxo-4-phosphonooxybutyrate. O-Phospho-4-hydroxy-L-threonine + NAD+ <=> 2-Amino-3-oxo-4-phosphonooxybutyrate + NADH + H+ (R05681, EC 1.1.1.262). Catalysed by 4-hydroxythreonine-4-phosphate dehydrogenase: CRM71_05170.
2-Amino-3-oxo-4-phosphonooxybutyrate => 3-Amino-2-oxopropyl phosphate. 2-Amino-3-oxo-4-phosphonooxybutyrate <=> 3-Amino-2-oxopropyl phosphate + CO2 (R07406, EC 1.1.1.262). Catalysed by 4-hydroxythreonine-4-phosphate dehydrogenase: CRM71_05170.
Thiamine => Thiamin diphosphate. ATP + Thiamine <=> AMP + Thiamin diphosphate (R00619, EC 2.7.6.2). Catalysed by thiamine pyrophosphokinase: CRM71_14260.
D-Ribose 5-phosphate + D-Glyceraldehyde 3-phosphate + L-Glutamine => Pyridoxal phosphate. D-Ribose 5-phosphate + D-Glyceraldehyde 3-phosphate + L-Glutamine <=> Pyridoxal phosphate + L-Glutamate + 3 H2O + Orthophosphate (R10089, EC 4.3.3.6). Catalysed by pyridoxal 5'-phosphate synthase pdxS subunit: CRM71_07575; pyridoxal 5'-phosphate synthase pdxT subunit: CRM71_07570.
Chorismate => 4-Amino-4-deoxychorismate. Chorismate + L-Glutamine <=> 4-Amino-4-deoxychorismate + L-Glutamate (R01716, EC 2.6.1.85). Catalysed by para-aminobenzoate synthetase component I: CRM71_08545.
4-Amino-4-deoxychorismate => 4-Aminobenzoate. 4-Amino-4-deoxychorismate <=> 4-Aminobenzoate + Pyruvate (R05553, EC 4.1.3.38). Catalysed by 4-amino-4-deoxychorismate lyase: CRM71_08540.
GTP => 7,8-Dihydroneopterin 3'-triphosphate. GTP + H2O <=> 7,8-Dihydroneopterin 3'-triphosphate + Formate (R00424, EC 3.5.4.16). Catalysed by GTP cyclohydrolase IA: folE (CRM71_02510).
4-Methyl-5-(2-phosphooxyethyl)thiazole + 4-Amino-5-hydroxymethyl-2-methylpyrimidine diphosphate => Thiamin monophosphate. 4-Amino-5-hydroxymethyl-2-methylpyrimidine diphosphate + 4-Methyl-5-(2-phosphooxyethyl)thiazole <=> Diphosphate + Thiamin monophosphate (R03223, EC 2.5.1.3). Catalysed by thiamine-phosphate pyrophosphorylase: CRM71_09620.
NAD+ => NADP+. ATP + NAD+ <=> ADP + NADP+ (R00104, EC 2.7.1.23). Catalysed by NAD+ kinase: CRM71_00630.
Dihydrofolate <=> Folate. Dihydrofolate + NAD+ <=> Folate + NADH + H+ (R02235, EC 1.5.1.3). Catalysed by dihydrofolate reductase: CRM71_11045.
Folate => Tetrahydrofolate. Tetrahydrofolate + 2 NAD+ <=> Folate + 2 NADH + 2 H+ (R00937, EC 1.5.1.3). Catalysed by dihydrofolate reductase: CRM71_11045.
Tetrahydrofolate <=> THF-L-glutamate. ATP + Tetrahydrofolate + L-Glutamate <=> ADP + Orthophosphate + THF-L-glutamate (R00942, EC 6.3.2.17). Catalysed by dihydrofolate synthase / folylpolyglutamate synthase: CRM71_12750.
Folate => Tetrahydrofolate. Tetrahydrofolate + 2 NADP+ <=> Folate + 2 NADPH + 2 H+ (R00940, EC 1.5.1.3). Catalysed by dihydrofolate reductase: CRM71_11045.
Dihydrofolate <=> Folate. Dihydrofolate + NADP+ <=> Folate + NADPH + H+ (R02236, EC 1.5.1.3). Catalysed by dihydrofolate reductase: CRM71_11045.
4-Amino-5-hydroxymethyl-2-methylpyrimidine => 4-Amino-2-methyl-5-(phosphooxymethyl)pyrimidine. ATP + 4-Amino-5-hydroxymethyl-2-methylpyrimidine <=> ADP + 4-Amino-2-methyl-5-(phosphooxymethyl)pyrimidine (R03471, EC 2.7.1.49). Catalysed by hydroxymethylpyrimidine/phosphomethylpyrimidine kinase: CRM71_07580.
Enzyme N6-(dihydrolipoyl)lysine <=> Enzyme N6-(lipoyl)lysine. Enzyme N6-(dihydrolipoyl)lysine + NAD+ <=> Enzyme N6-(lipoyl)lysine + NADH + H+ (R07618, EC 1.8.1.4). Catalysed by dihydrolipoyl dehydrogenase: lpdA (CRM71_10225).
Pyridoxal <=> Pyridoxal phosphate. ATP + Pyridoxal <=> ADP + Pyridoxal phosphate (R00174, EC 2.7.1.35). Catalysed by pyridoxine kinase: CRM71_07690.
L-Methionine => S-Adenosyl-L-methionine. Orthophosphate + Diphosphate + S-Adenosyl-L-methionine <=> ATP + L-Methionine + H2O (R00177, EC 2.5.1.6). Catalysed by S-adenosylmethionine synthetase: CRM71_07735.
Nicotinamide => Nicotinate. Nicotinamide + H2O <=> Nicotinate + Ammonia (R01268, EC 3.5.1.19). Catalysed by nicotinamidase/pyrazinamidase: CRM71_03085.
Nicotinate => Nicotinate D-ribonucleotide. Nicotinate D-ribonucleotide + Diphosphate + ADP + Orthophosphate <=> Nicotinate + 5-Phospho-alpha-D-ribose 1-diphosphate + ATP + H2O + H+ (R01724, EC 6.3.4.21). Catalysed by nicotinate phosphoribosyltransferase: pncB (CRM71_04020).
Cob(I)alamin => Cobamide coenzyme. ATP + Cob(I)alamin <=> Triphosphate + Cobamide coenzyme (R01492, EC 2.5.1.17). Catalysed by cob(I)alamin adenosyltransferase: CRM71_01340.
Pyridoxine <=> Pyridoxine phosphate. ATP + Pyridoxine <=> ADP + Pyridoxine phosphate (R01909, EC 2.7.1.35). Catalysed by pyridoxine kinase: CRM71_07690.
7,8-Dihydrobiopterin => Tetrahydrobiopterin. Tetrahydrobiopterin + NADP+ <=> 7,8-Dihydrobiopterin + NADPH + H+ (R11765, EC 1.5.1.3). Catalysed by dihydrofolate reductase: CRM71_11045.
THF-polyglutamate <=> THF-polyglutamate. ATP + THF-polyglutamate(n) + L-Glutamate <=> ADP + Orthophosphate + THF-polyglutamate(n+1) (R04241, EC 6.3.2.17). Catalysed by dihydrofolate synthase / folylpolyglutamate synthase: CRM71_12750.

[Modules complete in this genome]
De novo pyrimidine biosynthesis, glutamine (+ PRPP) => UMP (M00051)
C1-unit interconversion, prokaryotes (M00140)
NAD biosynthesis, aspartate => quinolinate => NAD (M00115)
Coenzyme A biosynthesis, pantothenate => CoA (M00120)
Pyridoxal phosphate biosynthesis, R5P + glyceraldehyde-3P + glutamine => pyridoxal-P (M00916)
